One subsystem of Shewanella_sp_A9_bc55_testmultiplegenomes (TheMEMOLab/SalmonMicrobialGenomeAtlas_SMGA), a genome-scale metabolic model of an organism or community that the file does not name: 6 reactions and 18 genes.

1. N-acetylglutamate synthase, EC 2.3.1.1
   Acetyl-CoA + L-glutamate -> N-acetyl-L-glutamate(2-) + Coenzyme A + proton  (cytosol)
   Genes: Shewanella_sp._A9_bc55__testmultiplegenomes.RAST.CDS.2681 or (Shewanella_sp._A9_bc55__testmultiplegenomes.RAST.CDS.1523 or Shewanella_sp._A9_bc55__testmultiplegenomes.RAST.CDS.306 or Shewanella_sp._A9_bc55__testmultiplegenomes.RAST.CDS.2140 or Shewanella_sp._A9_bc55__testmultiplegenomes.RAST.CDS.3297 or Shewanella_sp._A9_bc55__testmultiplegenomes.RAST.CDS.3750 or Shewanella_sp._A9_bc55__testmultiplegenomes.RAST.CDS.684 or Shewanella_sp._A9_bc55__testmultiplegenomes.RAST.CDS.3799 or Shewanella_sp._A9_bc55__testmultiplegenomes.RAST.CDS.1184 or Shewanella_sp._A9_bc55__testmultiplegenomes.RAST.CDS.4120 or Shewanella_sp._A9_bc55__testmultiplegenomes.RAST.CDS.3756)

2. Acetylornithine deacetylase, reversible
   N(2)-acetyl-L-ornithine + Water <-> Acetate + Ornithine  (cytosol)
   Genes: Shewanella_sp._A9_bc55__testmultiplegenomes.RAST.CDS.2854

3. ornithine carbamoyltransferase, EC 2.1.3.3
   Carbamoyl phosphate + Ornithine <-> L-citrulline + proton + hydrogenphosphate  (cytosol)
   Genes: Shewanella_sp._A9_bc55__testmultiplegenomes.RAST.CDS.2851

4. N-acetyl-g-glutamyl-phosphate reductase, EC 1.2.1.38
   2-acetamido-5-oxopentanoate + Nicotinamide adenine dinucleotide phosphate + hydrogenphosphate <-> N-acetyl-L-gamma-glutamyl phosphate(3-) + proton + Nicotinamide adenine dinucleotide phosphate - reduced  (cytosol)
   Genes: Shewanella_sp._A9_bc55__testmultiplegenomes.RAST.CDS.2853

5. L-Glutamate 5-Semialdehyde Dehydratase (Spontaneous)
   L-Glutamate 5-semialdehyde -> 1-Pyrroline-5-carboxylate + Water + proton  (cytosol)

6. Spermidine Synthase, EC 2.5.1.16
   S-Adenosylmethioninamine + Putrescine -> 5-Methylthioadenosine + proton + Spermidine  (cytosol)
   Genes: Shewanella_sp._A9_bc55__testmultiplegenomes.RAST.CDS.1982 or Shewanella_sp._A9_bc55__testmultiplegenomes.RAST.CDS.1265 or (Shewanella_sp._A9_bc55__testmultiplegenomes.RAST.CDS.2426 or Shewanella_sp._A9_bc55__testmultiplegenomes.RAST.CDS.1402)

Subsystem: Urea cycle